One subsystem of Path2Models BMID000000141153, a genome-scale metabolic model of Chlorobium limicola (strain DSM 245 / NBRC 103803): 13 reactions and 23 genes.
The model assigns no subsystems; reactions are grouped by the KEGG pathway of their KEGG reaction, so a group may be only a fragment of its pathway. Arrows are two-way because the pipeline did not curate directions.

1. CDP-diacylglycerol:L-serine 3-phosphatidyltransferase, EC 2.7.8.8
   H(+) + CMP + 3-sn-phosphatidyl-L-serine <=> a CDP-diacylglycerol + L-serine  (intracellular)
   Genes: Clim_1525 or MetaCyc_GHUH_1563_MONOMER

2. CTP:phosphatidate cytidyltransferase, EC 2.7.7.41
   H(+) + diphosphate(3-) + a CDP-diacylglycerol <=> H(+) + a 1,2-diacylglycerol-3-phosphate + CTP(3-)  (intracellular)
   Genes: Clim_0293 or MetaCyc_GHUH_312_MONOMER or MetaCyc_GHUH_2042_MONOMER or MetaCyc_GHUH_2220_MONOMER

3. acyl-CoA:1-acyl-sn-glycerol-3-phosphate 2-O-acyltransferase, EC 2.3.1.51
   a 1,2-diacylglycerol-3-phosphate + CoA <=> 1-acyl-sn-glycerol 3-phosphate + acyl-CoA  (intracellular)
   Genes: Clim_1625 or Clim_2335 or MetaCyc_GHUH_2386_MONOMER

4. acyl-CoA:sn-glycerol-3-phosphate 1-O-acyltransferase, EC 2.3.1.15
   CoA + 1-acyl-sn-glycerol 3-phosphate <=> acyl-CoA + sn-glycerol 3-phosphate(2-)  (intracellular)
   Genes: Clim_0170 or Clim_2417 or MetaCyc_GHUH_182_MONOMER

5. sn-Glycero-3-phosphoethanolamine glycerophosphohydrolase, EC 3.1.4.2, 3.1.4.46
   H2O + sn-glycero-3-phosphoethanolamine zwitterion <=> H(+) + ethanolamine + sn-glycerol 3-phosphate(2-)  (intracellular)
   Genes: Clim_2310

6. L-1-phosphatidylethanolamine:L-serine phosphatidyltransferase, EC 2.7.8.29
   ethanolamine + 3-sn-phosphatidyl-L-serine <=> sn-glycero-3-phosphoethanolamine zwitterion + L-serine  (intracellular)
   Genes: Clim_0625

7. Phsophatidyl-L-serine carboxy-lyase, EC 4.1.1.65
   H(+) + 3-sn-phosphatidyl-L-serine <=> CO(2) + sn-glycero-3-phosphoethanolamine zwitterion  (intracellular)
   Genes: Clim_0625 or MetaCyc_GHUH_653_MONOMER

8. sn-Glycerol-3-phosphate:NAD+ 2-oxidoreductase, EC 1.1.1.261, 1.1.1.8, 1.1.1.94
   H(+) + NADH(2-) + glycerone phosphate <=> sn-glycerol 3-phosphate(2-) + NAD(+)  (intracellular)
   Genes: Clim_2416

9. sn-Glycerol-3-phosphate:NADP+ 2-oxidoreductase, EC 1.1.1.261, 1.1.1.94
   H(+) + NADPH + glycerone phosphate <=> NADP(+) + sn-glycerol 3-phosphate(2-)  (intracellular)
   Genes: Clim_2416 or MetaCyc_GHUH_2467_MONOMER

10. Phosphatidylglycerophosphate phosphohydrolase, EC 3.1.3.27
   H2O + 3-(3-sn-phosphatidyl)-sn-glycerol 1-phosphate <=> sn-glycerol 3-phosphate(2-) + phosphate  (intracellular)
   Genes: Clim_1730 or MetaCyc_GHUH_1775_MONOMER

11. sn-Glycero-3-phosphocholine glycerophosphohydrolase, EC 3.1.4.2, 3.1.4.46
   H2O + L-alpha-glycerophosphocholine <=> H(+) + sn-glycerol 3-phosphate(2-) + choline  (intracellular)
   Genes: Clim_2310

12. CDP-diacylglycerol:sn-glycerol-3-phosphate 3-phosphatidyltransferase, EC 2.7.8.5
   H(+) + CMP + 3-(3-sn-phosphatidyl)-sn-glycerol 1-phosphate <=> a CDP-diacylglycerol + sn-glycerol 3-phosphate(2-)  (intracellular)
   Genes: Clim_0477 or Clim_1731 or MetaCyc_GHUH_1776_MONOMER

13. ATP:1,2-diacylglycerol 3-phosphotransferase, EC 2.7.1.107
   H(+) + a 1,2-diacylglycerol-3-phosphate + ADP <=> ATP + 1,2-diacyl-sn-glycerol  (intracellular)
   Genes: MetaCyc_GHUH_414_MONOMER

Genes: Clim_1525, MetaCyc_GHUH_1563_MONOMER, Clim_1625, Clim_2335, MetaCyc_GHUH_2386_MONOMER, Clim_0170, Clim_2417, MetaCyc_GHUH_182_MONOMER, Clim_2310, Clim_2416, MetaCyc_GHUH_2467_MONOMER, Clim_1730, MetaCyc_GHUH_1775_MONOMER, Clim_0293, MetaCyc_GHUH_312_MONOMER, MetaCyc_GHUH_2042_MONOMER, MetaCyc_GHUH_2220_MONOMER, Clim_0625, MetaCyc_GHUH_653_MONOMER, Clim_0477, Clim_1731, MetaCyc_GHUH_1776_MONOMER, MetaCyc_GHUH_414_MONOMER

Subsystem: Glycerophospholipid metabolism